Organism: Escherichia coli W
Category: Metabolite Pathway / Metabolic
Propagated by homology from SMP0246328

Summary
Benzoate, an environmental pollutant, is utilized by bacteria such as Aromatoleum aromaticum to yield energy and carbon. While the precise transport mechanisms remain under research, it is proposed that benzoate is transported across the cell membrane passively or actively via transport proteins such as permeases and porins. Benzoate is then converted to benzoyl-CoA by benzoate-CoA ligase. Benzoyl-CoA then undergoes further degradation, catalyzed by enzymes like benzoyl-CoA reductase, leading to the formation of intermediate cyclohexane compounds which are ultimately converted into central metabolites that can enter the citrate cycle for further energy generation

Pathway: Benzoate degradation I (SMP0526309)